bsubtilis (hollowjellyfish0405/GEM-Analysis-gapseq-AlphaGEM-Zebrafish): (5Z)-dodecenoate biosynthesis II
Organism: an organism or community that the file does not name
56 reactions and 11 genes.

reaction | equation | compartment | EC | gene rule | PMID
rxn05324_c0: Dodecanoyl-[acyl-carrier protein]:malonyl-CoA C-acyltransferase(decarboxylating, oxoacyl- and enoyl-reducing) | H+ + NADH + (2E)-Dodecenoyl-[acp] => NAD + Dodecanoyl-ACP | cytosol | 2.3.1.86 | sp_O07610_O07610 or sp_O31826_O31826 or sp_P23971_P23971 or sp_P94547_P94547 or sp_P96575_P96575 or sp_P54616_P54616 | -
rxn05345_c0: dodecanoyl-[acyl-carrier-protein]:malonyl-[acyl-carrier-protein] C-acyltransferase (decarboxylating) | H+ + Dodecanoyl-ACP + Malonyl-acyl-carrierprotein- => CO2 + 3-oxotetradecanoyl-acp + ACP | cytosol | 2.3.1.180 | sp_O07610_O07610 or sp_O31826_O31826 or sp_P23971_P23971 or sp_P94547_P94547 or sp_P96575_P96575 or sp_O07600_O07600 or sp_O34340_O34340 or sp_O34746_O34746 | -
rxn05342_c0: (3R)-3-Hydroxytetradecanoyl-[acyl-carrier-protein]:NADP+ oxidoreductase | NADP + HMA <=> H+ + NADPH + 3-oxotetradecanoyl-acp | cytosol | 2.3.1.86 | sp_O07610_O07610 or sp_O31826_O31826 or sp_P23971_P23971 or sp_P94547_P94547 or sp_P96575_P96575 or sp_P51831_P51831 | -
rxn05329_c0: (3R)-3-Hydroxybutanoyl-[acyl-carrier-protein] hydro-lyase | (R)-3-Hydroxybutanoyl-[acyl-carrier protein] => H2O + But-2-enoyl-[acyl-carrier protein] | cytosol | 4.2.1.59, 4.2.1.58, 4.2.1.60, 4.2.1.61 | sp_P94584_P94584 | -
rxn05322_c0: Butyryl-[acyl-carrier protein]:malonyl-CoA C-acyltransferase(decarboxylating, oxoacyl- and enoyl-reducing) | H+ + NADH + But-2-enoyl-[acyl-carrier protein] => NAD + Butyryl-ACP | cytosol | 2.3.1.86 | sp_O07610_O07610 or sp_O31826_O31826 or sp_P23971_P23971 or sp_P94547_P94547 or sp_P96575_P96575 or sp_P54616_P54616 | -
rxn05346_c0: butyryl-[acyl-carrier protein]:malonyl-[acyl-carrier-protein] C-acyltransferase (decarboxylating) | H+ + Butyryl-ACP + Malonyl-acyl-carrierprotein- => CO2 + 3-Oxohexanoyl-[acp] + ACP | cytosol | 2.3.1.180 | sp_O07610_O07610 or sp_O31826_O31826 or sp_P23971_P23971 or sp_P94547_P94547 or sp_P96575_P96575 or sp_O07600_O07600 or sp_O34340_O34340 or sp_O34746_O34746 | -
rxn05337_c0: (3R)-3-Hydroxyhexanoyl-[acyl-carrier-protein]:NADP+ oxidoreductase | NADP + D-3-Hydroxyhexanoyl-[acp] <=> H+ + NADPH + 3-Oxohexanoyl-[acp] | cytosol | 2.3.1.86 | sp_O07610_O07610 or sp_O31826_O31826 or sp_P23971_P23971 or sp_P94547_P94547 or sp_P96575_P96575 or sp_P51831_P51831 | -
rxn07981_c0: 3-hydroxyacyl-[acyl-carrier-protein] dehydratase (n-C4:0) | (R)-3-Hydroxyacyl-[acyl-carrier protein] <=> H2O + But-2-enoyl-[acyl-carrier protein] | cytosol | 4.2.1.59, 4.2.1.58, 4.2.1.60, 4.2.1.61 | sp_P94584_P94584 | -
rxn05330_c0: (3R)-3-Hydroxybutanoyl-[acyl-carrier-protein] hydro-lyase | D-3-Hydroxyhexanoyl-[acp] <=> H2O + (2E)-Hexenoyl-[acp] | cytosol | 2.3.1.86 | sp_O07610_O07610 or sp_O31826_O31826 or sp_P23971_P23971 or sp_P94547_P94547 or sp_P96575_P96575 or sp_P94584_P94584 | -
rxn05326_c0: Hexanoyl-[acyl-carrier protein]:malonyl-CoA C-acyltransferase(decarboxylating, oxoacyl- and enoyl-reducing) | H+ + NADH + (2E)-Hexenoyl-[acp] => NAD + Hexanoyl-ACP | cytosol | 2.3.1.86 | sp_O07610_O07610 or sp_O31826_O31826 or sp_P23971_P23971 or sp_P94547_P94547 or sp_P96575_P96575 or sp_P54616_P54616 | -
rxn05350_c0: hexanoyl-[acyl-carrier protein]:malonyl-[acyl-carrier-protein] C-acyltransferase (decarboxylating) | H+ + Hexanoyl-ACP + Malonyl-acyl-carrierprotein- => CO2 + 3-oxooctanoyl-acp + ACP | cytosol | 2.3.1.180 | sp_O07610_O07610 or sp_O31826_O31826 or sp_P23971_P23971 or sp_P94547_P94547 or sp_P96575_P96575 or sp_O07600_O07600 or sp_O34340_O34340 or sp_O34746_O34746 | -
rxn05341_c0: (3R)-3-Hydroxyoctanoyl-[acyl-carrier-protein]:NADP+ oxidoreductase | NADP + (R)-3-Hydroxyoctanoyl-[acyl-carrier protein] <=> H+ + NADPH + 3-oxooctanoyl-acp | cytosol | 2.3.1.86 | sp_O07610_O07610 or sp_O31826_O31826 or sp_P23971_P23971 or sp_P94547_P94547 or sp_P96575_P96575 or sp_P51831_P51831 | -
rxn05332_c0: (3R)-3-Hydroxypalmitoyl-[acyl-carrier-protein] hydro-lyase | R-3-hydroxypalmitoyl-acyl-carrierprotein- <=> H2O + (2E)-Hexadecenoyl-[acp] | cytosol | 2.3.1.86 | sp_O07610_O07610 or sp_O31826_O31826 or sp_P23971_P23971 or sp_P94547_P94547 or sp_P96575_P96575 or sp_P94584_P94584 | -
rxn05328_c0: Hexadecanoyl-[acyl-carrier protein]:malonyl-CoA C-acyltransferase(decarboxylating, oxoacyl- and enoyl-reducing) | H+ + NADH + (2E)-Hexadecenoyl-[acp] => NAD + hexadecanoyl-acp | cytosol | 2.3.1.86 | sp_O07610_O07610 or sp_O31826_O31826 or sp_P23971_P23971 or sp_P94547_P94547 or sp_P96575_P96575 or sp_P54616_P54616 | -
rxn08392_c0: trans hexadecenoyl-[acp] reductase | H+ + NADH + (2E)-Hexadecenoyl-[acp] => NAD + Palmitoyl-ACP | cytosol | 1.3.1.9 | sp_P54616_P54616 | -
rxn08001_c0: 3-oxoacyl-[acyl-carrier-protein] synthase (n-C18:0) | H+ + Malonyl-acyl-carrierprotein- + Palmitoyl-ACP => CO2 + ACP + 3-Oxooctadecanoyl-[acyl-carrier protein] | cytosol | 2.3.1.179, 2.3.1.41 | sp_O34340_O34340 | -
rxn07992_c0: 3-oxoacyl-[acyl-carrier-protein] reductase (n-C18:0) | H+ + NADPH + 3-Oxooctadecanoyl-[acyl-carrier protein] <=> NADP + R-3-Hydroxyoctadecanoyl-acyl-carrierprotein- | cytosol | 1.1.1.100 | sp_P51831_P51831 | -
rxn07979_c0: 3-hydroxyacyl-[acyl-carrier-protein] dehydratase (n-C18:0) | R-3-Hydroxyoctadecanoyl-acyl-carrierprotein- => H2O + trans-octadec-2-enoyl-[acyl-carrier protein] | cytosol | 4.2.1.59, 4.2.1.58, 4.2.1.60, 4.2.1.61 | sp_P94584_P94584 | -
rxn05334_c0: (3R)-3-Hydroxybutanoyl-[acyl-carrier-protein] hydro-lyase | (R)-3-Hydroxyoctanoyl-[acyl-carrier protein] => H2O + (2E)-Octenoyl-[acp] | cytosol | 2.3.1.86 | sp_O07610_O07610 or sp_O31826_O31826 or sp_P23971_P23971 or sp_P94547_P94547 or sp_P96575_P96575 or sp_P94584_P94584 | -
rxn05325_c0: Octanoyl-[acyl-carrier protein]:malonyl-CoA C-acyltransferase(decarboxylating, oxoacyl- and enoyl-reducing) | H+ + NADH + (2E)-Octenoyl-[acp] => NAD + Octanoyl-ACP | cytosol | 2.3.1.86 | sp_O07610_O07610 or sp_O31826_O31826 or sp_P23971_P23971 or sp_P94547_P94547 or sp_P96575_P96575 or sp_P54616_P54616 | -
rxn05343_c0: Octanoyl-[acyl-carrier protein]:malonyl-[acyl-carrier-protein] C-acyltransferase (decarboxylating) | H+ + Octanoyl-ACP + Malonyl-acyl-carrierprotein- => CO2 + 3-oxodecanoyl-acp + ACP | cytosol | 2.3.1.180 | sp_O07610_O07610 or sp_O31826_O31826 or sp_P23971_P23971 or sp_P94547_P94547 or sp_P96575_P96575 or sp_O07600_O07600 or sp_O34340_O34340 or sp_O34746_O34746 | -
rxn05338_c0: (3R)-3-Hydroxydecanoyl-[acyl-carrier-protein]:NADP+ oxidoreductase | H+ + NADPH + 3-oxodecanoyl-acp => NADP + (R)-3-Hydroxydecanoyl-[acyl-carrier protein] | cytosol | 2.3.1.86 | sp_O07610_O07610 or sp_O31826_O31826 or sp_P23971_P23971 or sp_P94547_P94547 or sp_P96575_P96575 or sp_P51831_P51831 | -
rxn05333_c0: (3R)-3-Hydroxybutanoyl-[acyl-carrier-protein] hydro-lyase | (R)-3-Hydroxydecanoyl-[acyl-carrier protein] <=> H2O + (2E)-Decenoyl-[acp] | cytosol | 2.3.1.86 | sp_O07610_O07610 or sp_O31826_O31826 or sp_P23971_P23971 or sp_P94547_P94547 or sp_P96575_P96575 or sp_P94584_P94584 | -
rxn05327_c0: Decanoyl-[acyl-carrier protein]:malonyl-CoA C-acyltransferase(decarboxylating, oxoacyl- and enoyl-reducing) | H+ + NADH + (2E)-Decenoyl-[acp] => NAD + Decanoyl-ACP | cytosol | 2.3.1.86 | sp_O07610_O07610 or sp_O31826_O31826 or sp_P23971_P23971 or sp_P94547_P94547 or sp_P96575_P96575 or sp_P54616_P54616 | -
rxn05348_c0: Decanoyl-[acyl-carrier protein]:malonyl-[acyl-carrier-protein] C-acyltransferase (decarboxylating) | H+ + Decanoyl-ACP + Malonyl-acyl-carrierprotein- => CO2 + 3-oxododecanoyl-acp + ACP | cytosol | 2.3.1.180 | sp_O07610_O07610 or sp_O31826_O31826 or sp_P23971_P23971 or sp_P94547_P94547 or sp_P96575_P96575 or sp_O07600_O07600 or sp_O34340_O34340 or sp_O34746_O34746 | -
rxn05340_c0: (3R)-3-Hydroxydodecanoyl-[acyl-carrier-protein]:NADP+ oxidoreductase | NADP + D-3-Hydroxydodecanoyl-[acp] <=> H+ + NADPH + 3-oxododecanoyl-acp | cytosol | 2.3.1.86 | sp_O07610_O07610 or sp_O31826_O31826 or sp_P23971_P23971 or sp_P94547_P94547 or sp_P96575_P96575 or sp_P51831_P51831 | -
rxn05335_c0: (3R)-3-Hydroxypalmitoyl-[acyl-carrier-protein] hydro-lyase | HMA <=> H2O + (2E)-Tetradecenoyl-[acp] | cytosol | 2.3.1.86 | sp_O07610_O07610 or sp_O31826_O31826 or sp_P23971_P23971 or sp_P94547_P94547 or sp_P96575_P96575 or sp_P94584_P94584 | -
rxn05323_c0: Tetradecanoyl-[acyl-carrier protein]:malonyl-CoA C-acyltransferase(decarboxylating, oxoacyl- and enoyl-reducing) | H+ + NADH + (2E)-Tetradecenoyl-[acp] => NAD + Myristoyl-ACP | cytosol | 2.3.1.86 | sp_O07610_O07610 or sp_O31826_O31826 or sp_P23971_P23971 or sp_P94547_P94547 or sp_P96575_P96575 or sp_P54616_P54616 | -
rxn05344_c0: Tetradecanoyl-[acyl-carrier protein]:malonyl-[acyl-carrier-protein] C-acyltransferase (decarboxylating) | H+ + Myristoyl-ACP + Malonyl-acyl-carrierprotein- => CO2 + 3-oxohexadecanoyl-acp + ACP | cytosol | 2.3.1.180 | sp_O07610_O07610 or sp_O31826_O31826 or sp_P23971_P23971 or sp_P94547_P94547 or sp_P96575_P96575 or sp_O07600_O07600 or sp_O34340_O34340 or sp_O34746_O34746 | -
rxn05336_c0: (3R)-3-Hydroxypalmitoyl-[acyl-carrier-protein]:NADP+ oxidoreductase | NADP + R-3-hydroxypalmitoyl-acyl-carrierprotein- <=> H+ + NADPH + 3-oxohexadecanoyl-acp | cytosol | 2.3.1.86 | sp_O07610_O07610 or sp_O31826_O31826 or sp_P23971_P23971 or sp_P94547_P94547 or sp_P96575_P96575 or sp_P51831_P51831 | -
rxn05339_c0: (3R)-3-Hydroxybutanoyl-[acyl-carrier protein]:NADP+ oxidoreductase | NADP + (R)-3-Hydroxybutanoyl-[acyl-carrier protein] <=> H+ + NADPH + Acetoacetyl-ACP | cytosol | 2.3.1.86 | sp_O07610_O07610 or sp_O31826_O31826 or sp_P23971_P23971 or sp_P94547_P94547 or sp_P96575_P96575 or sp_P51831_P51831 | -
rxn05347_c0: Acyl-[acyl-carrier-protein]:malonyl-[acyl-carrier-protein] C-acyltransferase (decarboxylating) | H+ + Malonyl-acyl-carrierprotein- + Acetyl-ACP => CO2 + Acetoacetyl-ACP + ACP | cytosol | 2.3.1.180 | sp_O07610_O07610 or sp_O31826_O31826 or sp_P23971_P23971 or sp_P94547_P94547 or sp_P96575_P96575 or sp_O07600_O07600 or sp_O34340_O34340 or sp_O34746_O34746 | -
rxn05994_c0: acyl-[acyl-carrier-protein]:NAD+ oxidoreductase | H+ + NADH + trans-2,3-Dehydroacyl-[acyl-carrier protein] => NAD + Acyl-[acyl-carrier protein] | cytosol | 1.3.1.9 | sp_P54616_P54616 | -
rxn06698_c0: (3R)-3-Hydroxypalmitoyl-[acyl-carrier protein] hydro-lyase | R-3-hydroxypalmitoyl-acyl-carrierprotein- <=> H2O + 2-Hexadecenoyl-[acyl-carrier protein] | cytosol | 4.2.1.59, 4.2.1.58, 4.2.1.60, 4.2.1.61 | sp_P94584_P94584 | -
rxn07579_c0: rxn07579 | H+ + NADH + (2E)-Octadecenoyl-[acp] => NAD + Stearoyl-[acyl-carrier protein] | cytosol | 1.3.1.9 | sp_P54616_P54616 | -
rxn07997_c0: 3-oxoacyl-[acyl-carrier-protein] synthase (n-C12:1) | H+ + Malonyl-acyl-carrierprotein- + cis-dec-3-enoyl-[acyl-carrier protein] => CO2 + ACP + 3-oxo-cis-dodec-5-enoyl-[acyl-carrier protein] | cytosol | 2.3.1.179, 2.3.1.41 | sp_O34340_O34340 | -
rxn07987_c0: 3-oxoacyl-[acyl-carrier-protein] reductase (n-C12:1) | H+ + NADPH + 3-oxo-cis-dodec-5-enoyl-[acyl-carrier protein] <=> NADP + (R)-3-hydroxy-cis-dodec-5-enoyl-[acyl-carrier protein] | cytosol | 1.1.1.100 | sp_P51831_P51831 | -
rxn07976_c0: 3-hydroxyacyl-[acyl-carrier-protein] dehydratase (n-C12:1) | (R)-3-hydroxy-cis-dodec-5-enoyl-[acyl-carrier protein] => H2O + trans-3-cis-5-dodecenoyl-[acyl-carrier protein] | cytosol | 4.2.1.59, 4.2.1.58, 4.2.1.60, 4.2.1.61 | sp_P94584_P94584 | -
rxn08386_c0: enoyl-[acyl-carrier-protein] reductase (NADH) (n-C12:1) | H+ + NADH + trans-3-cis-5-dodecenoyl-[acyl-carrier protein] <=> NAD + cis-dodec-5-enoyl-[acyl-carrier protein] | cytosol | 1.3.1.9 | sp_P54616_P54616 | -
rxn07998_c0: 3-oxoacyl-[acyl-carrier-protein] synthase (n-C14:1) | H+ + Malonyl-acyl-carrierprotein- + cis-dodec-5-enoyl-[acyl-carrier protein] => CO2 + ACP + 3-oxo-cis-myristol-7-eoyl-[acyl-carrier protein] | cytosol | 2.3.1.179, 2.3.1.41 | sp_O34340_O34340 | -
rxn07989_c0: 3-oxoacyl-[acyl-carrier-protein] reductase (n-C14:1) | H+ + NADPH + 3-oxo-cis-myristol-7-eoyl-[acyl-carrier protein] <=> NADP + (R)-3-hydroxy-cis-myristol-7-eoyl-[acyl-carrier protein] | cytosol | 1.1.1.100 | sp_P51831_P51831 | -
rxn07977_c0: 3-hydroxyacyl-[acyl-carrier-protein] dehydratase (n-C14:1) | (R)-3-hydroxy-cis-myristol-7-eoyl-[acyl-carrier protein] => H2O + trans-3-cis-7-myristoleoyl-[acyl-carrier protein] | cytosol | 4.2.1.59, 4.2.1.58, 4.2.1.60, 4.2.1.61 | sp_P94584_P94584 | -
rxn08390_c0: enoyl-[acyl-carrier-protein] reductase (NADH) (n-C14:1) | H+ + NADH + trans-3-cis-7-myristoleoyl-[acyl-carrier protein] <=> NAD + Tetradecenoyl-ACP | cytosol | 1.3.1.9 | sp_P54616_P54616 | -
rxn08000_c0: 3-oxoacyl-[acyl-carrier-protein] synthase (n-C16:1) | H+ + Malonyl-acyl-carrierprotein- + Tetradecenoyl-ACP => CO2 + ACP + 3-oxo-cis-palm-9-eoyl-[acyl-carrier protein] | cytosol | 2.3.1.179, 2.3.1.41 | sp_O34340_O34340 | -
rxn07991_c0: 3-oxoacyl-[acyl-carrier-protein] reductase (n-C16:1) | H+ + NADPH + 3-oxo-cis-palm-9-eoyl-[acyl-carrier protein] <=> NADP + (R)-3-hydroxy-cis-palm-9-eoyl-[acyl-carrier protein] | cytosol | 1.1.1.100 | sp_P51831_P51831 | -
rxn07978_c0: 3-hydroxyacyl-[acyl-carrier-protein] dehydratase (n-C16:1) | (R)-3-hydroxy-cis-palm-9-eoyl-[acyl-carrier protein] => H2O + trans-3-cis-9-palmitoleoyl-[acyl-carrier protein] | cytosol | 4.2.1.59, 4.2.1.58, 4.2.1.60, 4.2.1.61 | sp_P94584_P94584 | -
rxn08394_c0: enoyl-[acyl-carrier-protein] reductase (NADH) (n-C16:1) | H+ + NADH + trans-3-cis-9-palmitoleoyl-[acyl-carrier protein] <=> NAD + Hexadecenoyl-ACP | cytosol | 1.3.1.9 | sp_P54616_P54616 | -
rxn08002_c0: 3-oxoacyl-[acyl-carrier-protein] synthase (n-C18:1) | H+ + Malonyl-acyl-carrierprotein- + Hexadecenoyl-ACP => CO2 + ACP + 3-oxo-cis-vacc-11-enoyl-[acyl-carrier protein] | cytosol | 2.3.1.179, 2.3.1.41 | sp_O34340_O34340 | -
rxn07993_c0: 3-oxoacyl-[acyl-carrier-protein] reductase (n-C18:1) | H+ + NADPH + 3-oxo-cis-vacc-11-enoyl-[acyl-carrier protein] <=> NADP + (R)-3-hydroxy-cis-vacc-11-enoyl-[acyl-carrier protein] | cytosol | 1.1.1.100 | sp_P51831_P51831 | -
rxn07980_c0: 3-hydroxyacyl-[acyl-carrier-protein] dehydratase (n-C18:1) | (R)-3-hydroxy-cis-vacc-11-enoyl-[acyl-carrier protein] => H2O + trans-3-cis-11-vacceoyl-[acyl-carrier protein] | cytosol | 4.2.1.59, 4.2.1.58, 4.2.1.60, 4.2.1.61 | sp_P94584_P94584 | -
rxn08398_c0: enoyl-[acyl-carrier-protein] reductase (NADH) (n-C18:1) | H+ + NADH + trans-3-cis-11-vacceoyl-[acyl-carrier protein] <=> NAD + Octadecenoyl-ACP | cytosol | 1.3.1.9 | sp_P54616_P54616 | -
rxn13667_c0: b-ketoacyl synthetase (Iso-C14:0) | 12 H+ + 8 NADPH + 4 Malonyl-acyl-carrierprotein- + Iso-C6:0 ACP => 4 H2O + 4 CO2 + 8 NADP + 4 ACP + Iso-C14:0 ACP | cytosol | 2.3.1.179, 2.3.1.41 | sp_O34340_O34340 | -
rxn13668_c0: b-ketoacyl synthetase (Iso-C15:0) | 12 H+ + 8 NADPH + 4 Malonyl-acyl-carrierprotein- + Iso-C7:0 ACP => 4 H2O + 4 CO2 + 8 NADP + 4 ACP + iso-C15:0 ACP | cytosol | 2.3.1.179, 2.3.1.41 | sp_O34340_O34340 | -
rxn13669_c0: b-ketoacyl synthetase (C15:0) | 15 H+ + 10 NADPH + 5 Malonyl-acyl-carrierprotein- + Fatty Acid (n-C5:0 ACP) => 5 H2O + 5 CO2 + 10 NADP + 5 ACP + pentadecanoyl-ACP (n-C15:0ACP) | cytosol | 2.3.1.179, 2.3.1.41 | sp_O34340_O34340 | -
rxn13671_c0: b-ketoacyl synthetase (Iso-C16:0) | 15 H+ + 10 NADPH + 5 Malonyl-acyl-carrierprotein- + Iso-C6:0 ACP => 5 H2O + 5 CO2 + 10 NADP + 5 ACP + Iso-C16:0 ACP | cytosol | 2.3.1.179, 2.3.1.41 | sp_O34340_O34340 | -
rxn13673_c0: b-ketoacyl synthetase (C17:0) | 18 H+ + 12 NADPH + 6 Malonyl-acyl-carrierprotein- + Fatty Acid (n-C5:0 ACP) => 6 H2O + 6 CO2 + 12 NADP + 6 ACP + heptadecanoyl-ACP (n-C17:0ACP) | cytosol | 2.3.1.179, 2.3.1.41 | sp_O34340_O34340 | -